One subsystem of ecModel (SysBioChalmers/EnzymeConstrained_humanModels), a genome-scale metabolic model of Homo sapiens: 968 reactions and 57 genes (part 1 of 7).

1. Transport of Isovaleryl Coenzyme A from Mitochondria into Cytosol
   isovaleryl-CoA [mitochondria] -> isovaleryl-CoA [cytosol]
   Genes: DBI

2. Production of Isovalerylcarnitine (arm)
   L-carnitine + isovaleryl-CoA -> pmet_C50CPT1  (cytosol)
   Genes: CPT1A or CPT1B

3. Production of Isovalerylcarnitine (No1)
   0.0057438 prot_P50416 [extracellular] + pmet_C50CPT1 [cytosol] -> CoA [cytosol] + Isovaleryl Carnitine [cytosol]
   Genes: CPT1A

4. Production of Isovalerylcarnitine (reversible) (arm)
   CoA + Isovaleryl Carnitine -> pmet_C50CPT1_REV  (cytosol)
   Genes: CPT1A or CPT1B

5. Production of Isovalerylcarnitine (reversible) (No1)
   0.0057438 prot_P50416 [extracellular] + pmet_C50CPT1_REV [cytosol] -> L-carnitine [cytosol] + isovaleryl-CoA [cytosol]
   Genes: CPT1A

6. Carnitine O-Palmitoyltransferase (arm)
   L-carnitine + (2E)-hexadecenoyl-CoA -> pmet_C161CPT12  (cytosol)
   Genes: CPT1A or CPT1B

7. Carnitine O-Palmitoyltransferase (No1)
   0.0057438 prot_P50416 [extracellular] + pmet_C161CPT12 [cytosol] -> CoA [cytosol] + hexadecenoylcarnitine(9) [cytosol]
   Genes: CPT1A

8. C161 Transport into the Mitochondria, EC 2.3.1.21
   hexadecenoylcarnitine(9) [cytosol] -> hexadecenoylcarnitine(9) [mitochondria]
   Genes: SLC25A20

9. C161 Transport into the Mitochondria (reversible), EC 2.3.1.21
   hexadecenoylcarnitine(9) [mitochondria] -> hexadecenoylcarnitine(9) [cytosol]
   Genes: SLC25A20

10. Carnitine O-Palmitoyltransferase (reversible) (arm)
   CoA + hexadecenoylcarnitine(9) -> pmet_C161CPT12_REV  (cytosol)
   Genes: CPT1A or CPT1B

11. Carnitine O-Palmitoyltransferase (reversible) (No1)
   0.0057438 prot_P50416 [extracellular] + pmet_C161CPT12_REV [cytosol] -> L-carnitine [cytosol] + (2E)-hexadecenoyl-CoA [cytosol]
   Genes: CPT1A

12. Transport of Octadecenoyl Coenzyme A into Mitochondrial Matrix (arm)
   L-carnitine + oleoyl-CoA -> pmet_C181CPT1  (cytosol)
   Genes: CPT1A or CPT1B

13. Transport of Octadecenoyl Coenzyme A into Mitochondrial Matrix (No1)
   0.0057438 prot_P50416 [extracellular] + pmet_C181CPT1 [cytosol] -> CoA [cytosol] + octadecenoylcarnitine(5) [cytosol]
   Genes: CPT1A

14. C181 Transport into the Mitochondria, EC 2.3.1.21
   octadecenoylcarnitine(5) [cytosol] -> octadecenoylcarnitine(5) [mitochondria]
   Genes: SLC25A20

15. C181 Transport into the Mitochondria (reversible), EC 2.3.1.21
   octadecenoylcarnitine(5) [mitochondria] -> octadecenoylcarnitine(5) [cytosol]
   Genes: SLC25A20

16. Transport of Octadecenoyl Coenzyme A into Mitochondrial Matrix (reversible) (arm)
   CoA + octadecenoylcarnitine(5) -> pmet_C181CPT1_REV  (cytosol)
   Genes: CPT1A or CPT1B

17. Transport of Octadecenoyl Coenzyme A into Mitochondrial Matrix (reversible) (No1)
   0.0057438 prot_P50416 [extracellular] + pmet_C181CPT1_REV [cytosol] -> L-carnitine [cytosol] + oleoyl-CoA [cytosol]
   Genes: CPT1A

18. Carnitine O-Palmitoyltransferase (arm)
   (2E)-octadecenoyl-CoA + L-carnitine -> pmet_ELAIDCPT1  (cytosol)
   Genes: CPT1A or CPT1B

19. Carnitine O-Palmitoyltransferase (No1)
   0.0057438 prot_P50416 [extracellular] + pmet_ELAIDCPT1 [cytosol] -> (9E)-octadecenoylcarnitine [cytosol] + CoA [cytosol]
   Genes: CPT1A

20. Transport of (9E)-Octadecenoylcarnitine, Mitochondrial, EC 2.3.1.21
   (9E)-octadecenoylcarnitine [cytosol] -> (9E)-octadecenoylcarnitine [mitochondria]
   Genes: SLC25A20

21. Transport of (9E)-Octadecenoylcarnitine, Mitochondrial (reversible), EC 2.3.1.21
   (9E)-octadecenoylcarnitine [mitochondria] -> (9E)-octadecenoylcarnitine [cytosol]
   Genes: SLC25A20

22. Carnitine O-Palmitoyltransferase (reversible) (arm)
   (9E)-octadecenoylcarnitine + CoA -> pmet_ELAIDCPT1_REV  (cytosol)
   Genes: CPT1A or CPT1B

23. Carnitine O-Palmitoyltransferase (reversible) (No1)
   0.0057438 prot_P50416 [extracellular] + pmet_ELAIDCPT1_REV [cytosol] -> (2E)-octadecenoyl-CoA [cytosol] + L-carnitine [cytosol]
   Genes: CPT1A

24. Fatty-Acid- Coenzyme A Ligase (reversible) (No1)
   (2E)-octadecenoyl-CoA [cytosol] + AMP [cytosol] + PPi [cytosol] + 0.00023148 prot_P33121 [extracellular] -> ATP [cytosol] + CoA [cytosol] + elaidate [cytosol]
   Genes: ACSL1

25. Fatty-Acid- Coenzyme A Ligase (No1)
   ATP [cytosol] + CoA [cytosol] + elaidate [cytosol] + 0.0095785 prot_P33121 [extracellular] -> (2E)-octadecenoyl-CoA [cytosol] + AMP [cytosol] + PPi [cytosol]
   Genes: ACSL1

26. Carnitine O-Palmitoyltransferase (arm)
   L-carnitine + linolenoyl-CoA -> pmet_LNLNCACPT1  (cytosol)
   Genes: CPT1A or CPT1B

27. Carnitine O-Palmitoyltransferase (No1)
   0.0057438 prot_P50416 [extracellular] + pmet_LNLNCACPT1 [cytosol] -> CoA [cytosol] + Alpha-Linolenyl Carnitine [cytosol]
   Genes: CPT1A

28. Transport into the Mitochondria (Carnitine)
   Alpha-Linolenyl Carnitine [cytosol] -> Alpha-Linolenyl Carnitine [mitochondria]
   Genes: SLC25A20

29. Transport into the Mitochondria (Carnitine) (reversible)
   Alpha-Linolenyl Carnitine [mitochondria] -> Alpha-Linolenyl Carnitine [cytosol]
   Genes: SLC25A20

30. Carnitine O-Palmitoyltransferase (reversible) (arm)
   CoA + Alpha-Linolenyl Carnitine -> pmet_LNLNCACPT1_REV  (cytosol)
   Genes: CPT1A or CPT1B

31. Carnitine O-Palmitoyltransferase (reversible) (No1)
   0.0057438 prot_P50416 [extracellular] + pmet_LNLNCACPT1_REV [cytosol] -> L-carnitine [cytosol] + linolenoyl-CoA [cytosol]
   Genes: CPT1A

32. Carnitine Fatty-Acyl Transferase (arm)
   L-carnitine + R Total 2 Coenzyme A -> pmet_RTOTAL2CRNCPT1  (cytosol)
   Genes: CPT1A or CPT1B

33. Carnitine Fatty-Acyl Transferase (No1)
   0.0057438 prot_P50416 [extracellular] + pmet_RTOTAL2CRNCPT1 [cytosol] -> CoA [cytosol] + R Total 2 Carnitine [cytosol]
   Genes: CPT1A

34. R Group Transport into the Mitochondria, EC 1.7.14.1
   R Total 2 Carnitine [cytosol] -> R Total 2 Carnitine [mitochondria]
   Genes: SLC25A20

35. R Group Transport into the Mitochondria (reversible), EC 1.7.14.1
   R Total 2 Carnitine [mitochondria] -> R Total 2 Carnitine [cytosol]
   Genes: SLC25A20

36. Carnitine Fatty-Acyl Transferase (reversible) (arm)
   CoA + R Total 2 Carnitine -> pmet_RTOTAL2CRNCPT1_REV  (cytosol)
   Genes: CPT1A or CPT1B

37. Carnitine Fatty-Acyl Transferase (reversible) (No1)
   0.0057438 prot_P50416 [extracellular] + pmet_RTOTAL2CRNCPT1_REV [cytosol] -> L-carnitine [cytosol] + R Total 2 Coenzyme A [cytosol]
   Genes: CPT1A

38. Carnitine Fatty-Acyl Transferase (arm)
   L-carnitine + R Total 3 Coenzyme A -> pmet_RTOTAL3CRNCPT1  (cytosol)
   Genes: CPT1A or CPT1B

39. Carnitine Fatty-Acyl Transferase (No1)
   0.0057438 prot_P50416 [extracellular] + pmet_RTOTAL3CRNCPT1 [cytosol] -> CoA [cytosol] + R Total 3 Carnitine [cytosol]
   Genes: CPT1A

40. R Group Transport into the Mitochondria, EC 5.3.1.6
   R Total 3 Carnitine [cytosol] -> R Total 3 Carnitine [mitochondria]
   Genes: SLC25A20

41. R Group Transport into the Mitochondria (reversible), EC 5.3.1.6
   R Total 3 Carnitine [mitochondria] -> R Total 3 Carnitine [cytosol]
   Genes: SLC25A20

42. Carnitine Fatty-Acyl Transferase (reversible) (arm)
   CoA + R Total 3 Carnitine -> pmet_RTOTAL3CRNCPT1_REV  (cytosol)
   Genes: CPT1A or CPT1B

43. Carnitine Fatty-Acyl Transferase (reversible) (No1)
   0.0057438 prot_P50416 [extracellular] + pmet_RTOTAL3CRNCPT1_REV [cytosol] -> L-carnitine [cytosol] + R Total 3 Coenzyme A [cytosol]
   Genes: CPT1A

44. Carnitine Fatty-Acyl Transferase (arm)
   L-carnitine + R Total Coenzyme A -> pmet_RTOTALCRNCPT1  (cytosol)
   Genes: CPT1A or CPT1B

45. Carnitine Fatty-Acyl Transferase (No1)
   0.0057438 prot_P50416 [extracellular] + pmet_RTOTALCRNCPT1 [cytosol] -> CoA [cytosol] + R Total Carnitine [cytosol]
   Genes: CPT1A

46. R Group Transport into the Mitochondria
   R Total Carnitine [cytosol] -> R Total Carnitine [mitochondria]
   Genes: SLC25A20

47. R Group Transport into the Mitochondria (reversible)
   R Total Carnitine [mitochondria] -> R Total Carnitine [cytosol]
   Genes: SLC25A20

48. Carnitine Fatty-Acyl Transferase (reversible) (arm)
   CoA + R Total Carnitine -> pmet_RTOTALCRNCPT1_REV  (cytosol)
   Genes: CPT1A or CPT1B

49. Carnitine Fatty-Acyl Transferase (reversible) (No1)
   0.0057438 prot_P50416 [extracellular] + pmet_RTOTALCRNCPT1_REV [cytosol] -> L-carnitine [cytosol] + R Total Coenzyme A [cytosol]
   Genes: CPT1A

50. Production of Decanoylcarnitine (arm)
   decanoyl-CoA + L-carnitine -> pmet_C100CPT1  (cytosol)
   Genes: CPT1A or CPT1B

51. Production of Decanoylcarnitine (No1)
   0.0057438 prot_P50416 [extracellular] + pmet_C100CPT1 [cytosol] -> CoA [cytosol] + Decanoyl Carnitine [cytosol]
   Genes: CPT1A

52. Production of Decanoylcarnitine (reversible) (arm)
   CoA + Decanoyl Carnitine -> pmet_C100CPT1_REV  (cytosol)
   Genes: CPT1A or CPT1B

53. Production of Decanoylcarnitine (reversible) (No1)
   0.0057438 prot_P50416 [extracellular] + pmet_C100CPT1_REV [cytosol] -> decanoyl-CoA [cytosol] + L-carnitine [cytosol]
   Genes: CPT1A

54. Production of Sebacoylcarnitine (arm)
   L-carnitine + Sebacoyl Coenzyme A -> pmet_C10DCc  (cytosol)
   Genes: CPT1A or CPT1B

55. Production of Sebacoylcarnitine (No1)
   0.0057438 prot_P50416 [extracellular] + pmet_C10DCc [cytosol] -> CoA [cytosol] + Sebacoyl Carnitine [cytosol]
   Genes: CPT1A

56. Transport of Sebacoyl Carnitine into Cytosol (reversible)
   Sebacoyl Carnitine [cytosol] -> Sebacoyl Carnitine [peroxisome]
   Genes: SLC25A20

57. Transport of Sebacoyl Carnitine into Cytosol
   Sebacoyl Carnitine [peroxisome] -> Sebacoyl Carnitine [cytosol]
   Genes: SLC25A20

58. Production of Sebacoylcarnitine (reversible) (arm)
   CoA + Sebacoyl Carnitine -> pmet_C10DCc_REV  (cytosol)
   Genes: CPT1A or CPT1B

59. Production of Sebacoylcarnitine (reversible) (No1)
   0.0057438 prot_P50416 [extracellular] + pmet_C10DCc_REV [cytosol] -> L-carnitine [cytosol] + Sebacoyl Coenzyme A [cytosol]
   Genes: CPT1A

60. Production of 3-Ohdecanoylcarnitinec (arm)
   L-carnitine + (S)-hydroxydecanoyl-CoA -> pmet_C10OHc  (cytosol)
   Genes: CPT1A or CPT1B

61. Production of 3-Ohdecanoylcarnitinec (No1)
   0.0057438 prot_P50416 [extracellular] + pmet_C10OHc [cytosol] -> CoA [cytosol] + 3-Hydroxydecanoylcarnitine [cytosol]
   Genes: CPT1A

62. Production of 3-Ohdecanoylcarnitinec (reversible) (arm)
   CoA + 3-Hydroxydecanoylcarnitine -> pmet_C10OHc_REV  (cytosol)
   Genes: CPT1A or CPT1B

63. Production of 3-Ohdecanoylcarnitinec (reversible) (No1)
   0.0057438 prot_P50416 [extracellular] + pmet_C10OHc_REV [cytosol] -> L-carnitine [cytosol] + (S)-hydroxydecanoyl-CoA [cytosol]
   Genes: CPT1A

64. Transport of (S)-3-Hydroxydecanoyl Coenzyme A from Mitochondria into the Cytosol (reversible)
   (S)-hydroxydecanoyl-CoA [cytosol] -> (S)-hydroxydecanoyl-CoA [mitochondria]
   Genes: DBI

65. Transport of (S)-3-Hydroxydecanoyl Coenzyme A from Mitochondria into the Cytosol
   (S)-hydroxydecanoyl-CoA [mitochondria] -> (S)-hydroxydecanoyl-CoA [cytosol]
   Genes: DBI

66. Production of Dodecanoylcarnitine (arm)
   lauroyl-CoA + L-carnitine -> pmet_C120CPT1  (cytosol)
   Genes: CPT1A or CPT1B

67. Production of Dodecanoylcarnitine (No1)
   0.0057438 prot_P50416 [extracellular] + pmet_C120CPT1 [cytosol] -> CoA [cytosol] + Lauroyl Carnitine [cytosol]
   Genes: CPT1A

68. Production of Dodecanoylcarnitine (reversible) (arm)
   CoA + Lauroyl Carnitine -> pmet_C120CPT1_REV  (cytosol)
   Genes: CPT1A or CPT1B

69. Production of Dodecanoylcarnitine (reversible) (No1)
   0.0057438 prot_P50416 [extracellular] + pmet_C120CPT1_REV [cytosol] -> lauroyl-CoA [cytosol] + L-carnitine [cytosol]
   Genes: CPT1A

70. Production of 3-Ohdodecanoylcarnitinec (arm)
   L-carnitine + (S)-3-hydroxydodecanoyl-CoA -> pmet_C12OHc  (cytosol)
   Genes: CPT1A or CPT1B

71. Production of 3-Ohdodecanoylcarnitinec (No1)
   0.0057438 prot_P50416 [extracellular] + pmet_C12OHc [cytosol] -> CoA [cytosol] + 3-Hydroxydodecanoylcarnitine [cytosol]
   Genes: CPT1A

72. Production of 3-Ohdodecanoylcarnitinec (reversible) (arm)
   CoA + 3-Hydroxydodecanoylcarnitine -> pmet_C12OHc_REV  (cytosol)
   Genes: CPT1A or CPT1B

73. Production of 3-Ohdodecanoylcarnitinec (reversible) (No1)
   0.0057438 prot_P50416 [extracellular] + pmet_C12OHc_REV [cytosol] -> L-carnitine [cytosol] + (S)-3-hydroxydodecanoyl-CoA [cytosol]
   Genes: CPT1A

74. Transport of (S)-3-Hydroxydodecanoyl Coenzyme A from Mitochondria into the Cytosol (reversible)
   (S)-3-hydroxydodecanoyl-CoA [cytosol] -> (S)-3-hydroxydodecanoyl-CoA [mitochondria]
   Genes: DBI

75. Transport of (S)-3-Hydroxydodecanoyl Coenzyme A from Mitochondria into the Cytosol
   (S)-3-hydroxydodecanoyl-CoA [mitochondria] -> (S)-3-hydroxydodecanoyl-CoA [cytosol]
   Genes: DBI

76. Production of Myristoylcarnitine (arm)
   L-carnitine + myristoyl-CoA -> pmet_C140CPT1  (cytosol)
   Genes: CPT1A or CPT1B

77. Production of Myristoylcarnitine (No1)
   0.0057438 prot_P50416 [extracellular] + pmet_C140CPT1 [cytosol] -> CoA [cytosol] + tetradecenoylcarnitine(5) [cytosol]
   Genes: CPT1A

78. Transport into the Mitochondria (Carnitine), EC 2.7.1.28
   tetradecenoylcarnitine(5) [cytosol] -> tetradecenoylcarnitine(5) [mitochondria]
   Genes: SLC25A20

79. Transport into the Mitochondria (Carnitine) (reversible), EC 2.7.1.28
   tetradecenoylcarnitine(5) [mitochondria] -> tetradecenoylcarnitine(5) [cytosol]
   Genes: SLC25A20

80. Production of Myristoylcarnitine (reversible) (arm)
   CoA + tetradecenoylcarnitine(5) -> pmet_C140CPT1_REV  (cytosol)
   Genes: CPT1A or CPT1B

81. Production of Myristoylcarnitine (reversible) (No1)
   0.0057438 prot_P50416 [extracellular] + pmet_C140CPT1_REV [cytosol] -> L-carnitine [cytosol] + myristoyl-CoA [cytosol]
   Genes: CPT1A

82. Production of 3-Hydroxytetradecenoyl Carnitine (arm)
   L-carnitine + 3-Hydroxy Tetradecenoyl-7 Coenzyme A -> pmet_C141OHc  (cytosol)
   Genes: CPT1A or CPT1B

83. Production of 3-Hydroxytetradecenoyl Carnitine (No1)
   0.0057438 prot_P50416 [extracellular] + pmet_C141OHc [cytosol] -> CoA [cytosol] + 3-Hydroxy Tetradecenoyl-7-Carnitine [cytosol]
   Genes: CPT1A

84. Production of 3-Hydroxytetradecenoyl Carnitine (reversible) (arm)
   CoA + 3-Hydroxy Tetradecenoyl-7-Carnitine -> pmet_C141OHc_REV  (cytosol)
   Genes: CPT1A or CPT1B

85. Production of 3-Hydroxytetradecenoyl Carnitine (reversible) (No1)
   0.0057438 prot_P50416 [extracellular] + pmet_C141OHc_REV [cytosol] -> L-carnitine [cytosol] + 3-Hydroxy Tetradecenoyl-7 Coenzyme A [cytosol]
   Genes: CPT1A

86. Transport of 3-Hydroxytetradecenoyl Coenzyme A from Mitochondria into Cytosol (reversible)
   3-Hydroxy Tetradecenoyl-7 Coenzyme A [cytosol] -> 3-Hydroxy Tetradecenoyl-7 Coenzyme A [mitochondria]
   Genes: DBI

87. Transport of 3-Hydroxytetradecenoyl Coenzyme A from Mitochondria into Cytosol
   3-Hydroxy Tetradecenoyl-7 Coenzyme A [mitochondria] -> 3-Hydroxy Tetradecenoyl-7 Coenzyme A [cytosol]
   Genes: DBI

88. Production of Tetradecadienoylcarnitine (arm)
   L-carnitine + Tetradecadienoyl Coenzyme A -> pmet_C142CPT1  (cytosol)
   Genes: CPT1A or CPT1B

89. Production of Tetradecadienoylcarnitine (No1)
   0.0057438 prot_P50416 [extracellular] + pmet_C142CPT1 [cytosol] -> CoA [cytosol] + Tetradecadienoyl Carnitine [cytosol]
   Genes: CPT1A

90. Production of Tetradecadienoylcarnitine (reversible) (arm)
   CoA + Tetradecadienoyl Carnitine -> pmet_C142CPT1_REV  (cytosol)
   Genes: CPT1A or CPT1B

91. Production of Tetradecadienoylcarnitine (reversible) (No1)
   0.0057438 prot_P50416 [extracellular] + pmet_C142CPT1_REV [cytosol] -> L-carnitine [cytosol] + Tetradecadienoyl Coenzyme A [cytosol]
   Genes: CPT1A

92. Production of 3-Hydroxytetradeca Dienoyl Carnitine (arm)
   L-carnitine + 3-Hydroxy Trans5,8Tetradecadienoyl Coenzyme A -> pmet_C142OHc  (cytosol)
   Genes: CPT1A or CPT1B

93. Production of 3-Hydroxytetradeca Dienoyl Carnitine (No1)
   0.0057438 prot_P50416 [extracellular] + pmet_C142OHc [cytosol] -> CoA [cytosol] + 3-Hydroxy Trans5,8Tetradecadienoyl Carnitine [cytosol]
   Genes: CPT1A

94. Production of 3-Hydroxytetradeca Dienoyl Carnitine (reversible) (arm)
   CoA + 3-Hydroxy Trans5,8Tetradecadienoyl Carnitine -> pmet_C142OHc_REV  (cytosol)
   Genes: CPT1A or CPT1B

95. Production of 3-Hydroxytetradeca Dienoyl Carnitine (reversible) (No1)
   0.0057438 prot_P50416 [extracellular] + pmet_C142OHc_REV [cytosol] -> L-carnitine [cytosol] + 3-Hydroxy Trans5,8Tetradecadienoyl Coenzyme A [cytosol]
   Genes: CPT1A

96. Transport of 3-Hydroxytetradeca Dienoyl Coenzyme A from Mitochondria into Cytosol (reversible)
   3-Hydroxy Trans5,8Tetradecadienoyl Coenzyme A [cytosol] -> 3-Hydroxy Trans5,8Tetradecadienoyl Coenzyme A [mitochondria]
   Genes: DBI

97. Transport of 3-Hydroxytetradeca Dienoyl Coenzyme A from Mitochondria into Cytosol
   3-Hydroxy Trans5,8Tetradecadienoyl Coenzyme A [mitochondria] -> 3-Hydroxy Trans5,8Tetradecadienoyl Coenzyme A [cytosol]
   Genes: DBI

98. Production of 3-Hydroxytetradecanoylcarnitine (arm)
   L-carnitine + (S)-3-hydroxytetradecanoyl-CoA -> pmet_C14OHc  (cytosol)
   Genes: CPT1A or CPT1B

99. Production of 3-Hydroxytetradecanoylcarnitine (No1)
   0.0057438 prot_P50416 [extracellular] + pmet_C14OHc [cytosol] -> CoA [cytosol] + 3-Hydroxy-Tetradecanoyl Carnitine [cytosol]
   Genes: CPT1A

100. Production of 3-Hydroxytetradecanoylcarnitine (reversible) (arm)
   CoA + 3-Hydroxy-Tetradecanoyl Carnitine -> pmet_C14OHc_REV  (cytosol)
   Genes: CPT1A or CPT1B

101. Production of 3-Hydroxytetradecanoylcarnitine (reversible) (No1)
   0.0057438 prot_P50416 [extracellular] + pmet_C14OHc_REV [cytosol] -> L-carnitine [cytosol] + (S)-3-hydroxytetradecanoyl-CoA [cytosol]
   Genes: CPT1A

102. Transport of (S)-3-Hydroxytetradecanoyl Coenzyme A from Mitochondria into the Cytosol (reversible)
   (S)-3-hydroxytetradecanoyl-CoA [cytosol] -> (S)-3-hydroxytetradecanoyl-CoA [mitochondria]
   Genes: DBI

103. Transport of (S)-3-Hydroxytetradecanoyl Coenzyme A from Mitochondria into the Cytosol
   (S)-3-hydroxytetradecanoyl-CoA [mitochondria] -> (S)-3-hydroxytetradecanoyl-CoA [cytosol]
   Genes: DBI

104. Production of 3-Hydroxyhexadecenoylcarnitine (arm)
   L-carnitine + 3-Hydroxyhexadecenoyl Coenzyme A -> pmet_C161OHc  (cytosol)
   Genes: CPT1A or CPT1B

105. Production of 3-Hydroxyhexadecenoylcarnitine (No1)
   0.0057438 prot_P50416 [extracellular] + pmet_C161OHc [cytosol] -> CoA [cytosol] + 3-Hydroxyhexadecenoylcarnitine [cytosol]
   Genes: CPT1A

106. Production of 3-Hydroxyhexadecenoylcarnitine (reversible) (arm)
   CoA + 3-Hydroxyhexadecenoylcarnitine -> pmet_C161OHc_REV  (cytosol)
   Genes: CPT1A or CPT1B

107. Production of 3-Hydroxyhexadecenoylcarnitine (reversible) (No1)
   0.0057438 prot_P50416 [extracellular] + pmet_C161OHc_REV [cytosol] -> L-carnitine [cytosol] + 3-Hydroxyhexadecenoyl Coenzyme A [cytosol]
   Genes: CPT1A

108. Transport of 3-Hydroxyhexadecenoylcoa from Mitochondria into the Cytosol (reversible)
   3-Hydroxyhexadecenoyl Coenzyme A [cytosol] -> 3-Hydroxyhexadecenoyl Coenzyme A [mitochondria]
   Genes: DBI

109. Transport of 3-Hydroxyhexadecenoylcoa from Mitochondria into the Cytosol
   3-Hydroxyhexadecenoyl Coenzyme A [mitochondria] -> 3-Hydroxyhexadecenoyl Coenzyme A [cytosol]
   Genes: DBI

110. Production of 3-Hydroxy Hexadecadienoyl Carnitine (arm)
   L-carnitine + 3-Hydroxy Trans7,10-Hexadecadienoyl Coenzyme A -> pmet_C162OHc  (cytosol)
   Genes: CPT1A or CPT1B

111. Production of 3-Hydroxy Hexadecadienoyl Carnitine (No1)
   0.0057438 prot_P50416 [extracellular] + pmet_C162OHc [cytosol] -> CoA [cytosol] + 3-Hydroxy Trans7,10-Hexadecadienoyl Carnitine [cytosol]
   Genes: CPT1A

112. Production of 3-Hydroxy Hexadecadienoyl Carnitine (reversible) (arm)
   CoA + 3-Hydroxy Trans7,10-Hexadecadienoyl Carnitine -> pmet_C162OHc_REV  (cytosol)
   Genes: CPT1A or CPT1B

113. Production of 3-Hydroxy Hexadecadienoyl Carnitine (reversible) (No1)
   0.0057438 prot_P50416 [extracellular] + pmet_C162OHc_REV [cytosol] -> L-carnitine [cytosol] + 3-Hydroxy Trans7,10-Hexadecadienoyl Coenzyme A [cytosol]
   Genes: CPT1A

114. Transport of 3-Hydroxy Trans7, 10-Hexadecadienoylcoa from Mitochondria into Cytosol (reversible)
   3-Hydroxy Trans7,10-Hexadecadienoyl Coenzyme A [cytosol] -> 3-Hydroxy Trans7,10-Hexadecadienoyl Coenzyme A [mitochondria]
   Genes: DBI

115. Transport of 3-Hydroxy Trans7, 10-Hexadecadienoylcoa from Mitochondria into Cytosol
   3-Hydroxy Trans7,10-Hexadecadienoyl Coenzyme A [mitochondria] -> 3-Hydroxy Trans7,10-Hexadecadienoyl Coenzyme A [cytosol]
   Genes: DBI

116. Production of Hexadecanedioylcarnitine (arm)
   L-carnitine + Hexadecanedioyl Coenzyme A -> pmet_C16DCc  (cytosol)
   Genes: CPT1A or CPT1B

117. Production of Hexadecanedioylcarnitine (No1)
   0.0057438 prot_P50416 [extracellular] + pmet_C16DCc [cytosol] -> CoA [cytosol] + Hexadecanedioic Acid Mono-L-Carnitine Ester [cytosol]
   Genes: CPT1A

118. Production of Hexadecanedioylcarnitine (reversible) (arm)
   CoA + Hexadecanedioic Acid Mono-L-Carnitine Ester -> pmet_C16DCc_REV  (cytosol)
   Genes: CPT1A or CPT1B

119. Production of Hexadecanedioylcarnitine (reversible) (No1)
   0.0057438 prot_P50416 [extracellular] + pmet_C16DCc_REV [cytosol] -> L-carnitine [cytosol] + Hexadecanedioyl Coenzyme A [cytosol]
   Genes: CPT1A

120. Transport of Hexadecanedioyl Coa (reversible)
   Hexadecanedioyl Coenzyme A [cytosol] -> Hexadecanedioyl Coenzyme A [endoplasmic reticulum]
   Genes: DBI

121. Transport of Hexadecanedioyl Coa
   Hexadecanedioyl Coenzyme A [endoplasmic reticulum] -> Hexadecanedioyl Coenzyme A [cytosol]
   Genes: DBI

122. Transport of Hexadecanedioyl Coa
   Hexadecanedioyl Coenzyme A [endoplasmic reticulum] -> Hexadecanedioyl Coenzyme A [peroxisome]
   Genes: DBI

123. Fatty Acid Beta Oxidation (C16Dc->C14Dc), Peroxisomal (No1)
   CoA [peroxisome] + H2O [peroxisome] + NAD+ [peroxisome] + O2 [peroxisome] + Hexadecanedioyl Coenzyme A [peroxisome] + 1.5288e-07 prot_Q08426 [extracellular] + 1.5288e-07 prot_Q15067 [extracellular] + 1.5288e-07 prot_P09110 [extracellular] + 1.5288e-07 prot_P51659 [extracellular] -> acetyl-CoA [peroxisome] + H+ [peroxisome] + H2O2 [peroxisome] + NADH [peroxisome] + Tetradecanedioyl Coenzyme A [peroxisome]
   Genes: ACAA1 and EHHADH and HSD17B4 and ACOX1

124. Fatty Acid Beta Oxidation (C14Dc->C12Dc), Peroxisomal (No1)
   CoA [peroxisome] + H2O [peroxisome] + NAD+ [peroxisome] + O2 [peroxisome] + Tetradecanedioyl Coenzyme A [peroxisome] + 1.5288e-07 prot_Q08426 [extracellular] + 1.5288e-07 prot_Q15067 [extracellular] + 1.5288e-07 prot_P09110 [extracellular] + 1.5288e-07 prot_P51659 [extracellular] -> acetyl-CoA [peroxisome] + H+ [peroxisome] + H2O2 [peroxisome] + NADH [peroxisome] + Dodecanedioyl Coenzyme A [peroxisome]
   Genes: ACAA1 and EHHADH and HSD17B4 and ACOX1

125. Thioesterification of Dodecanedioyl Coenzyme A for Release into Cytosol (No1)
   H2O [peroxisome] + Dodecanedioyl Coenzyme A [peroxisome] + 1.5964e-07 prot_O14734 [extracellular] -> CoA [peroxisome] + H+ [peroxisome] + Dodecanedioic Acid [peroxisome]
   Genes: ACOT8

126. Fatty Acid Beta Oxidation (C12Dc->C10Dc), Peroxisomal (No1)
   CoA [peroxisome] + H2O [peroxisome] + NAD+ [peroxisome] + O2 [peroxisome] + Dodecanedioyl Coenzyme A [peroxisome] + 1.5288e-07 prot_Q08426 [extracellular] + 1.5288e-07 prot_Q15067 [extracellular] + 1.5288e-07 prot_P09110 [extracellular] + 1.5288e-07 prot_P51659 [extracellular] -> acetyl-CoA [peroxisome] + H+ [peroxisome] + H2O2 [peroxisome] + NADH [peroxisome] + Sebacoyl Coenzyme A [peroxisome]
   Genes: ACAA1 and EHHADH and HSD17B4 and ACOX1

127. Acetyl Coenzyme A C-Acyltransferase (reversible) (No1)
   acetyl-CoA [peroxisome] + (7Z,10Z,13Z,16Z)-docosatetraenoyl-CoA [peroxisome] + 0.00019841 prot_P09110 [extracellular] -> 3-oxo-all-cis-6,9,12,15,18-tetracosapentaenoyl-CoA [peroxisome] + CoA [peroxisome] + 2 H+ [peroxisome]
   Genes: ACAA1

128. Acetyl Coenzyme A C-Acyltransferase (No1)
   3-oxo-all-cis-6,9,12,15,18-tetracosapentaenoyl-CoA [peroxisome] + CoA [peroxisome] + 2 H+ [peroxisome] + 1.8769e-05 prot_P09110 [extracellular] -> acetyl-CoA [peroxisome] + (7Z,10Z,13Z,16Z)-docosatetraenoyl-CoA [peroxisome]
   Genes: ACAA1

129. Beta Oxidation of Long Chain Fatty Acid (arm)
   CoA + H2O + NAD+ + O2 + (7Z,10Z,13Z,16Z)-docosatetraenoyl-CoA -> pmet_FAOXC2242046x  (peroxisome)
   Genes: (ACAA1 and HSD17B4 and ACOX1) or (ACAA1 and EHHADH and ACOX1)

130. Beta Oxidation of Long Chain Fatty Acid (No1)
   1.4172e-06 prot_Q15067 [extracellular] + 1.4172e-06 prot_P09110 [extracellular] + 1.4172e-06 prot_P51659 [extracellular] + pmet_FAOXC2242046x [peroxisome] -> acetyl-CoA [peroxisome] + arachidonyl-CoA [peroxisome] + H+ [peroxisome] + H2O2 [peroxisome] + NADH [peroxisome]
   Genes: ACAA1 and HSD17B4 and ACOX1

131. Palmitoyl Coenzyme A:L-Carnitine O-Palmitoyltransferase (No1)
   arachidonyl-CoA [peroxisome] + L-carnitine [peroxisome] + 0.0057438 prot_P50416 [extracellular] + 0.0057438 prot_P23786 [extracellular] -> CoA [peroxisome] + arachidonyl-carnitine [peroxisome]
   Genes: CPT1A and CPT2

132. Beta Oxidation of Long Chain Fatty Acid (No2)
   1.5288e-07 prot_Q08426 [extracellular] + 1.5288e-07 prot_Q15067 [extracellular] + 1.5288e-07 prot_P09110 [extracellular] + pmet_FAOXC2242046x [peroxisome] -> acetyl-CoA [peroxisome] + arachidonyl-CoA [peroxisome] + H+ [peroxisome] + H2O2 [peroxisome] + NADH [peroxisome]
   Genes: ACAA1 and EHHADH and ACOX1

133. Fatty Acid Beta Oxidation (C10Dc->C8Dc) (No1)
   CoA [peroxisome] + H2O [peroxisome] + NAD+ [peroxisome] + O2 [peroxisome] + Sebacoyl Coenzyme A [peroxisome] + 1.5288e-07 prot_Q08426 [extracellular] + 1.5288e-07 prot_Q15067 [extracellular] + 1.5288e-07 prot_P09110 [extracellular] + 1.5288e-07 prot_P51659 [extracellular] -> acetyl-CoA [peroxisome] + H+ [peroxisome] + H2O2 [peroxisome] + NADH [peroxisome] + Suberyl Coenzyme A [peroxisome]
   Genes: ACAA1 and EHHADH and HSD17B4 and ACOX1

134. Fatty Acid Beta Oxidation (C8Dc->C6Dc), Peroxisomal (No1)
   CoA [peroxisome] + H2O [peroxisome] + NAD+ [peroxisome] + O2 [peroxisome] + Suberyl Coenzyme A [peroxisome] + 1.5288e-07 prot_Q08426 [extracellular] + 1.5288e-07 prot_Q15067 [extracellular] + 1.5288e-07 prot_P09110 [extracellular] + 1.5288e-07 prot_P51659 [extracellular] -> acetyl-CoA [peroxisome] + H+ [peroxisome] + H2O2 [peroxisome] + NADH [peroxisome] + Adipoyl Coenzyme A [peroxisome]
   Genes: ACAA1 and EHHADH and HSD17B4 and ACOX1

135. Production of Adipoyl Carnitine (No1)
   L-carnitine [peroxisome] + Adipoyl Coenzyme A [peroxisome] + 0.00075689 prot_Q9UKG9 [extracellular] -> CoA [peroxisome] + Adipoyl Carnitine [peroxisome]
   Genes: CROT

136. Transport of Adipoyl Carnitine into Cytosol
   Adipoyl Carnitine [peroxisome] -> Adipoyl Carnitine [cytosol]
   Genes: SLC25A20

137. Transport of Adipoyl Carnitine into Cytosol (reversible)
   Adipoyl Carnitine [cytosol] -> Adipoyl Carnitine [peroxisome]
   Genes: SLC25A20

138. Production of Adipoyl Carnitine (reversible) (No1)
   CoA [peroxisome] + Adipoyl Carnitine [peroxisome] + 0.00075689 prot_Q9UKG9 [extracellular] -> L-carnitine [peroxisome] + Adipoyl Coenzyme A [peroxisome]
   Genes: CROT

139. Thioesterification of Adipoyl Coenzyme A for Release into Cytosol (No1)
   H2O [peroxisome] + Adipoyl Coenzyme A [peroxisome] + 1.5964e-07 prot_O14734 [extracellular] -> CoA [peroxisome] + H+ [peroxisome] + Adipic Acid [peroxisome]
   Genes: ACOT8

140. Fatty Acid Beta Oxidation (C6Dc->C4Dc), Peroxisomal (No1)
   CoA [peroxisome] + H2O [peroxisome] + NAD+ [peroxisome] + O2 [peroxisome] + Adipoyl Coenzyme A [peroxisome] + 1.5288e-07 prot_Q08426 [extracellular] + 1.5288e-07 prot_Q15067 [extracellular] + 1.5288e-07 prot_P09110 [extracellular] + 1.5288e-07 prot_P51659 [extracellular] -> acetyl-CoA [peroxisome] + H+ [peroxisome] + H2O2 [peroxisome] + NADH [peroxisome] + succinyl-CoA [peroxisome]
   Genes: ACAA1 and EHHADH and HSD17B4 and ACOX1

141. Production of Succinyl Carnitine (No1)
   L-carnitine [peroxisome] + succinyl-CoA [peroxisome] + 0.00075689 prot_Q9UKG9 [extracellular] -> CoA [peroxisome] + Succinyl Carnitine [peroxisome]
   Genes: CROT

142. Transport of Succinyl Carnitine into Cytosol
   Succinyl Carnitine [peroxisome] -> Succinyl Carnitine [cytosol]
   Genes: SLC25A20

143. Transport of Succinyl Carnitine into Cytosol (reversible)
   Succinyl Carnitine [cytosol] -> Succinyl Carnitine [peroxisome]
   Genes: SLC25A20

144. Production of Succinyl Carnitine (reversible) (No1)
   CoA [peroxisome] + Succinyl Carnitine [peroxisome] + 0.00075689 prot_Q9UKG9 [extracellular] -> L-carnitine [peroxisome] + succinyl-CoA [peroxisome]
   Genes: CROT

145. Carnitine Dimethyl Nonanoyl Transferase, Revsible, Peroxisomal (arm)
   L-carnitine + 4,8 Dimethylnonanoyl Coenzyme A -> pmet_CSNAT2x  (peroxisome)
   Genes: CROT or CRAT

146. Carnitine Dimethyl Nonanoyl Transferase, Revsible, Peroxisomal (No1)
   0.00075689 prot_Q9UKG9 [extracellular] + pmet_CSNAT2x [peroxisome] -> CoA [peroxisome] + 4,8-dimethylnonanoylcarnitine [peroxisome]
   Genes: CROT

147. Carnitine Dimethyl Nonanoyl Transferase, Revsible, Peroxisomal (reversible) (arm)
   CoA + 4,8-dimethylnonanoylcarnitine -> pmet_CSNAT2x_REV  (peroxisome)
   Genes: CROT or CRAT

148. Carnitine Dimethyl Nonanoyl Transferase, Revsible, Peroxisomal (reversible) (No1)
   0.00075689 prot_Q9UKG9 [extracellular] + pmet_CSNAT2x_REV [peroxisome] -> L-carnitine [peroxisome] + 4,8 Dimethylnonanoyl Coenzyme A [peroxisome]
   Genes: CROT

149. Palmitoyl Coenzyme A:L-Carnitine O-Palmitoyltransferase (No1)
   L-carnitine [peroxisome] + palmitoyl-CoA [peroxisome] + 0.0057438 prot_P50416 [extracellular] + 0.0057438 prot_P23786 [extracellular] -> CoA [peroxisome] + L-palmitoylcarnitine [peroxisome]
   Genes: CPT1A and CPT2

150. Palmitoyl Coenzyme A:L-Carnitine O-Palmitoyltransferase (reversible) (No1)
   CoA [peroxisome] + L-palmitoylcarnitine [peroxisome] + 0.0057438 prot_P50416 [extracellular] + 0.0057438 prot_P23786 [extracellular] -> L-carnitine [peroxisome] + palmitoyl-CoA [peroxisome]
   Genes: CPT1A and CPT2

151. Palmitoyl Coenzyme A:L-Carnitine O-Palmitoyltransferase (No1)
   L-carnitine [peroxisome] + linoleoyl-CoA [peroxisome] + 0.0057438 prot_P50416 [extracellular] + 0.0057438 prot_P23786 [extracellular] -> CoA [peroxisome] + linoleic-carnitine [peroxisome]
   Genes: CPT1A and CPT2

152. Production of Dodecanedioyl Carnitine (No1)
   L-carnitine [peroxisome] + Dodecanedioyl Coenzyme A [peroxisome] + 0.00075689 prot_Q9UKG9 [extracellular] -> CoA [peroxisome] + Dodecanedioyl Carnitine [peroxisome]
   Genes: CROT

153. Transport of Dodecanedioyl Carnitine into Cytosol
   Dodecanedioyl Carnitine [peroxisome] -> Dodecanedioyl Carnitine [cytosol]
   Genes: SLC25A20

154. Transport of Dodecanedioyl Carnitine into Cytosol (reversible)
   Dodecanedioyl Carnitine [cytosol] -> Dodecanedioyl Carnitine [peroxisome]
   Genes: SLC25A20

155. Production of Dodecanedioyl Carnitine (reversible) (No1)
   CoA [peroxisome] + Dodecanedioyl Carnitine [peroxisome] + 0.00075689 prot_Q9UKG9 [extracellular] -> L-carnitine [peroxisome] + Dodecanedioyl Coenzyme A [peroxisome]
   Genes: CROT

156. Production of Sebacoyl Carnitine (No1)
   L-carnitine [peroxisome] + Sebacoyl Coenzyme A [peroxisome] + 0.00075689 prot_Q9UKG9 [extracellular] -> CoA [peroxisome] + Sebacoyl Carnitine [peroxisome]
   Genes: CROT

157. Production of Sebacoyl Carnitine (reversible) (No1)
   CoA [peroxisome] + Sebacoyl Carnitine [peroxisome] + 0.00075689 prot_Q9UKG9 [extracellular] -> L-carnitine [peroxisome] + Sebacoyl Coenzyme A [peroxisome]
   Genes: CROT

158. Production of Suberyl Carnitine (No1)
   L-carnitine [peroxisome] + Suberyl Coenzyme A [peroxisome] + 0.00075689 prot_Q9UKG9 [extracellular] -> CoA [peroxisome] + Suberyl Carnitine [peroxisome]
   Genes: CROT

159. Transport of Suberyl Carnitine into Cytosol
   Suberyl Carnitine [peroxisome] -> Suberyl Carnitine [cytosol]
   Genes: SLC25A20

160. Transport of Suberyl Carnitine into Cytosol (reversible)
   Suberyl Carnitine [cytosol] -> Suberyl Carnitine [peroxisome]
   Genes: SLC25A20

161. Production of Suberyl Carnitine (reversible) (No1)
   CoA [peroxisome] + Suberyl Carnitine [peroxisome] + 0.00075689 prot_Q9UKG9 [extracellular] -> L-carnitine [peroxisome] + Suberyl Coenzyme A [peroxisome]
   Genes: CROT

162. Thioesterification of Suberyl Coenzyme A for Release into Cytosol (No1)
   H2O [peroxisome] + Suberyl Coenzyme A [peroxisome] + 1.5964e-07 prot_O14734 [extracellular] -> CoA [peroxisome] + H+ [peroxisome] + Suberic Acid [peroxisome]
   Genes: ACOT8

163. Formation of 3-Hydoxy-Suberyl Coa (arm)
   H2O + O2 + Suberyl Coenzyme A -> pmet_3OHSUBCOAx  (peroxisome)
   Genes: (EHHADH and ACOX1) or (ECH1 and ACOX1)

164. Formation of 3-Hydoxy-Suberyl Coa (No1)
   1.5288e-07 prot_Q08426 [extracellular] + 1.5288e-07 prot_Q15067 [extracellular] + pmet_3OHSUBCOAx [peroxisome] -> H2O2 [peroxisome] + 3-Hydoxy-Suberyl Coenzyme A [peroxisome]
   Genes: EHHADH and ACOX1

165. Formation of 3-Hydoxy-Suberyl Coa (No2)
   12.8601 prot_Q15067 [extracellular] + 12.8601 prot_Q13011 [extracellular] + pmet_3OHSUBCOAx [peroxisome] -> H2O2 [peroxisome] + 3-Hydoxy-Suberyl Coenzyme A [peroxisome]
   Genes: ECH1 and ACOX1

Subsystem: Fatty acid oxidation